A KEGG organism pathway
Organism: Escherichia coli LY180 (Prokaryotes > Bacteria > Enterobacteria > Escherichia)
The steps and any description are KEGG's general ones. This genome's genes are matched to them by orthology.

Reactions:
* L-Arginine <=> D-Arginine (R00567, EC 5.1.1.10). Catalysed by amino-acid racemase: LY180_14580.
* L-Alanine <=> D-Alanine (R00401, EC 5.1.1.1). Catalysed by alanine racemase: LY180_06045, alr (LY180_21290).
* D-Alanine => D-Alanyl-D-alanine. ATP + 2 D-Alanine <=> ADP + Orthophosphate + D-Alanyl-D-alanine (R01150, EC 6.3.2.4). Catalysed by D-alanine-D-alanine ligase: ddl (LY180_00450).
* L-Glutamine <=> D-Glutamine (R00579, EC 5.1.1.10). Catalysed by amino-acid racemase: LY180_14580.
* D-Glutamine => D-Glutamate. D-Glutamine + H2O <=> D-Glutamate + Ammonia (R01579, EC 3.5.1.2). Catalysed by glutaminase: LY180_02765.
* D-Glutamate => UDP-N-acetylmuramoyl-L-alanyl-D-glutamate. ATP + UDP-N-acetylmuramoyl-L-alanine + D-Glutamate <=> ADP + Orthophosphate + UDP-N-acetylmuramoyl-L-alanyl-D-glutamate (R02783, EC 6.3.2.9). Catalysed by UDP-N-acetylmuramoylalanine--D-glutamate ligase: murD (LY180_00430).
* N-Acetyl-D-glutamate <=> N-Acetyl-L-glutamate (R13097, EC 5.1.1.25). Catalysed by L-Ala-D/L-Glu epimerase / N-acetyl-D-glutamate racemase: LY180_06745.
* L-Glutamate <=> D-Glutamate (R00260, EC 5.1.1.3). Catalysed by glutamate racemase: LY180_20815.
* L-Serine <=> D-Serine (R00589, EC 5.1.1.10). Catalysed by amino-acid racemase: LY180_14580.
* D-Serine <=> Pyruvate. D-Serine <=> Pyruvate + Ammonia (R00221, EC 4.3.1.18). Catalysed by D-serine dehydratase: LY180_12185.
* L-Ornithine <=> D-Ornithine (R00672, EC 5.1.1.10). Catalysed by amino-acid racemase: LY180_14580.
* D-Phenylalanine => Phenylpyruvate. D-Phenylalanine + H2O + Quinone <=> Phenylpyruvate + Ammonia + Hydroquinone (R01374, EC 1.4.5.1). Catalysed by D-amino-acid dehydrogenase: LY180_06040.
* L-Cysteine <=> D-Cysteine (R00903, EC 5.1.1.10). Catalysed by amino-acid racemase: LY180_14580.
* D-Cysteine => Pyruvate. D-Cysteine + H2O <=> Hydrogen sulfide + Ammonia + Pyruvate (R01874, EC 4.4.1.15). Catalysed by D-cysteine desulfhydrase: LY180_09960.
* LL-2,6-Diaminoheptanedioate <=> meso-2,6-Diaminoheptanedioate (R02735, EC 5.1.1.7). Catalysed by diaminopimelate epimerase: dapF (LY180_19725).
* meso-2,6-Diaminoheptanedioate => L-Lysine. meso-2,6-Diaminoheptanedioate <=> L-Lysine + CO2 (R00451, EC 4.1.1.20). Catalysed by diaminopimelate decarboxylase: LY180_14570.
* L-Lysine <=> D-Lysine (R00460, EC 5.1.1.10). Catalysed by amino-acid racemase: LY180_14580.

Name of this pathway: D-Amino acid metabolism - Escherichia coli LY180
KEGG pathway ecol00470
Class: Metabolism > Metabolism of other amino acids
